P2_A1 (Mvgnu/glyclact): Reactions with no subsystem
Organism: an organism or community that the file does not name
14 reactions and 15 genes.

1. Acyl-CoA dehydrogenase (decanoyl-CoA) (ACOAD4), EC 1.3.99.3
   Decanoyl-CoA (n-C10:0CoA) + NAD+ → Trans-Dec-2-enoyl-CoA + H+ + NADH  (cytosol)
   Genes: JBDKMCIM_00679

2. Acyl-CoA dehydrogenase (dodecanoyl-CoA) (ACOAD5)
   Dodecanoyl-CoA (n-C12:0CoA) + NAD+ → Trans-Dodec-2-enoyl-CoA + H+ + NADH  (cytosol)
   Genes: JBDKMCIM_00679

3. Phosphoadenylyl selenate reductase  thioredoxin (ADSELR)
   3'-Phosphoadenylylselenate + Reduced thioredoxin → 2 H+ + Adenosine 3',5'-bisphosphate + Selenite + Oxidized thioredoxin  (cytosol)
   Genes: JBDKMCIM_00495

4. AMP deaminase (AMPD2)
   AMP + H2O → IMP + Ammonia  (cytosol)
   Genes: JBDKMCIM_01997

5. Anthranilate synthase (NH3) (ANSN)
   Chorismate + Ammonia → Anthranilate + H2O + Pyruvate  (cytosol)

6. Catalase  periplasm (CATpp)
   2 Hydrogen peroxide → 2 H2O + O2  (periplasm)
   Genes: JBDKMCIM_01398

7. Flavodoxin reductase (NADPH) (FLDR), EC 1.19.1.1
   Flavodoxin (oxidized) - obsolete + H+ + NADPH → Flavodoxin (reduced) - obsolete + NADP+  (cytosol)
   Genes: JBDKMCIM_01526 or (JBDKMCIM_01125 and JBDKMCIM_03553) or (JBDKMCIM_01526 and JBDKMCIM_03553)

8. Fumarate reductase NADH (FRDx)
   Fumarate + H+ + NADH → NAD+ + Succinate  (cytosol)
   Genes: JBDKMCIM_00010

9. Glutaredoxin reductase (GRXR), EC 1.8.4.2
   Glutaredoxin (oxidized) + 2 Reduced glutathione → Glutaredoxin (reduced) + Oxidized glutathione  (cytosol)
   Genes: JBDKMCIM_00778 or JBDKMCIM_03142 or JBDKMCIM_03767 or JBDKMCIM_03844

10. Carboxylic acid dissociation (H2CO3D2)
   H+ + Bicarbonate ⇌ Carbonic acid  (cytosol)
   Genes: none (spontaneous)

11. NADH peroxidase (NADHPO), EC 1.11.1.1
   Hydrogen peroxide + H+ + NADH → 2 H2O + NAD+  (cytosol)
   Genes: JBDKMCIM_01465 and JBDKMCIM_01466

12. L-phenylalanine oxidoreductase (decarboxylating) (PHEOR)
   O2 + L-Phenylalanine → CO2 + H2O + 2 Phenylacetamide  (cytosol)

13. Phosphonate hydrogenase (periplasm) (PPTHpp)
   H2O + Phosphonate → Hydrogen + Phosphate  (periplasm)
   Genes: JBDKMCIM_00617

14. Biomass reaction (Growth)
   0.000223 10-Formyltetrahydrofolate + 0.513689 L-Alanine + 0.000223 S-Adenosyl-L-methionine + 0.295792 L-Arginine + 0.241055 L-Asparagine + 0.241055 L-Aspartate + 54.1248 ATP + 0.005205 Calcium + 0.005205 Chloride + 0.000576 CoA + 0.0001 Co2+ + 0.133508 CTP + 0.000709 Copper + 0.09158 L-Cysteine + 0.026166 DATP + 0.027017 DCTP + 0.027017 DGTP + 0.026166 DTTP + 0.000223 FAD + 0.006715 Fe2+ + 0.007808 Iron (Fe3+) + 0.26316 L-Glutamine + 0.26316 L-Glutamate + 0.612638 Glycine + 0.215096 GTP + 48.6015 H2O + 0.094738 L-Histidine + 0.290529 L-Isoleucine + 0.195193 Potassium + 0.450531 L-Leucine + 0.343161 L-Lysine + 0.153686 L-Methionine + 0.008675 Magnesium + 0.000223 5,10-Methylenetetrahydrofolate + 0.000691 Manganese + 0.0001 Menaquinol 8 + 0.001831 NAD+ + 0.000447 NADP+ + 0.185265 L-Phenylalanine + 0.221055 L-Proline + 0.000223 Pyridoxal 5'-phosphate + 0.000223 Riboflavin C17H20N4O6 + 0.215792 L-Serine + 0.004338 Sulfate + 0.000223 5,6,7,8-Tetrahydrofolate + 0.000223 Thiamine diphosphate + 0.253687 L-Threonine + 0.056843 L-Tryptophan + 0.137896 L-Tyrosine + 0.1 Undecaprenyl-diphospho-N-acetylmuramoyl-(N-acetylglucosamine)-L-ala-D-glu-meso-2,6-diaminopimeloyl-D-ala-D-ala + 0.144104 UTP + 0.423162 L-Valine + 0.000341 Zinc → 53.95 ADP + 53.95 H+ + 53.9457 Phosphate + 0.773903 Diphosphate  (cytosol)

Genes: JBDKMCIM_00679, JBDKMCIM_00495, JBDKMCIM_01997, JBDKMCIM_01398, JBDKMCIM_01526, JBDKMCIM_01125, JBDKMCIM_03553, JBDKMCIM_00010, JBDKMCIM_00778, JBDKMCIM_03142, JBDKMCIM_03767, JBDKMCIM_03844, JBDKMCIM_01465, JBDKMCIM_01466, JBDKMCIM_00617